One subsystem of Lreu_ra_ke (Lactobacillus_reuteri_MM41A_GEM), a genome-scale metabolic model of Limosilactobacillus reuteri: 14 reactions and 10 genes.

reaction | equation | compartment | EC | gene rule | PMID
Phosphoenolpyruvate:UDP-N-acetyl-D-glucosamine 1-carboxyvinyl-transferase | UDP-N-acetyl-alpha-D-glucosamine + Phosphoenolpyruvate ⇌ Orthophosphate + UDP-N-acetyl-3-(1-carboxyvinyl)-D-glucosamine | unknownCompartment1 | - | MBLCLPDI_00519 or MBLCLPDI_00250 | -
UDP-N-acetylmuramate:NADP+ oxidoreductase | NAD+ + UDP-N-acetylmuramate ⇌ NADH + H+ + UDP-N-acetyl-3-(1-carboxyvinyl)-D-glucosamine | unknownCompartment1 | - | MBLCLPDI_00444 | -
UDP-N-acetylmuramate:NADP+ oxidoreductase | NADP+ + UDP-N-acetylmuramate ⇌ NADPH + H+ + UDP-N-acetyl-3-(1-carboxyvinyl)-D-glucosamine | unknownCompartment1 | - | MBLCLPDI_00444 | -
D-alanine:D-alanine ligase (ADP-forming) | ATP + 2 D-Alanine ⇌ ADP + Orthophosphate + D-Alanyl-D-alanine | unknownCompartment1 | - | MBLCLPDI_00526 | -
UDP-N-acetylmuramoyl-L-alanyl-D-glutamyl-L-lysine:alanyl-D-alanine ligase (ADP-forming) | ATP + D-Alanyl-D-alanine + UDP-N-acetylmuramoyl-L-alanyl-gamma-D-glutamyl-L-lysine ⇌ ADP + Orthophosphate + UDPMurNAc(oyl-L-Ala-D-gamma-Glu-L-Lys-D-Ala-D-Ala) | unknownCompartment1 | - | MBLCLPDI_00261 | -
UDPMurAc(oyl-L-Ala-D-gamma-Glu-L-Lys-D-Ala-D-Ala):undecaprenyl-phosphate phospho-N-acetylmuramoyl-pentapeptide-transferase | UDPMurNAc(oyl-L-Ala-D-gamma-Glu-L-Lys-D-Ala-D-Ala) + di-trans,poly-cis-Undecaprenyl phosphate ⇌ UMP + MurAc(oyl-L-Ala-D-gamma-Glu-L-Lys-D-Ala-D-Ala)-diphospho-undecaprenol | unknownCompartment1 | - | MBLCLPDI_00670 | -
UDP-N-acetyl-D-glucosamine:N-acetyl-alpha-D-muramyl(oyl-L-Ala-gamma-D-Glu-L-Lys-D-Ala-D-Ala)-diphosphoundecaprenol 4-beta-N-acetylglucosaminlytransferase | UDP-N-acetyl-alpha-D-glucosamine + MurAc(oyl-L-Ala-D-gamma-Glu-L-Lys-D-Ala-D-Ala)-diphospho-undecaprenol ⇌ UDP + Undecaprenyl-diphospho-N-acetylmuramoyl-(N-acetylglucosamine)-L-alanyl-gamma-D-glutamyl-L-lysyl-D-alanyl-D-alanine | unknownCompartment1 | - | MBLCLPDI_00672 | -
UDP-N-acetylmuramoyl-L-alanyl-D-glutamyl-meso-2,6-diaminoheptanedioate:D-alanyl-D-alanine ligase(ADP-forming) | ATP + D-Alanyl-D-alanine + UDP-N-acetylmuramoyl-L-alanyl-gamma-D-glutamyl-meso-2,6-diaminopimelate → ADP + Orthophosphate + UDP-N-acetylmuramoyl-L-alanyl-D-glutamyl-6-carboxy-L-lysyl-D-alanyl-D-alanine | unknownCompartment1 | - | MBLCLPDI_00261 | -
UDP-N-acetylmuramoyl-L-alanyl-gamma-D-glutamyl-meso-2,6-diaminopimeloyl-D-alanyl-D-alanine:undecaprenyl-phosphate phospho-N-acetylmuramoyl-pentapeptide-transferase | UDP-N-acetylmuramoyl-L-alanyl-D-glutamyl-6-carboxy-L-lysyl-D-alanyl-D-alanine + di-trans,poly-cis-Undecaprenyl phosphate → UMP + Undecaprenyl-diphospho-N-acetylmuramoyl-L-alanyl-D-glutamyl-meso-2,6-diaminopimeloyl-D-alanyl-D-alanine | unknownCompartment1 | - | MBLCLPDI_00670 | -
UDP-N-acetyl-D-glucosamine:undecaprenyl-diphospho-N-acetylmuramoyl-L-alanyl-gamma-D-glutamyl-meso-2,6-diaminopimeloyl-D-alanyl-D-alanine 4-beta-N-acetylglucosaminlytransferase | UDP-N-acetyl-alpha-D-glucosamine + Undecaprenyl-diphospho-N-acetylmuramoyl-L-alanyl-D-glutamyl-meso-2,6-diaminopimeloyl-D-alanyl-D-alanine → UDP + Undecaprenyl-diphospho-N-acetylmuramoyl-(N-acetylglucosamine)-L-alanyl-D-glutamyl-meso-2,6-diaminopimeloyl-D-alanyl-D-alanine | unknownCompartment1 | - | MBLCLPDI_00672 | -
UDP-N-acetylmuramate:L-alanine ligase (ADP-forming) | ATP + L-Alanine + UDP-N-acetylmuramate ⇌ ADP + Orthophosphate + UDP-N-acetylmuramoyl-L-alanine | unknownCompartment1 | - | MBLCLPDI_01385 | -
UDP-N-acetylmuramoyl-L-alanine:D-glutamate ligase(ADP-forming) | ATP + D-Glutamate + UDP-N-acetylmuramoyl-L-alanine ⇌ ADP + Orthophosphate + UDP-N-acetylmuramoyl-L-alanyl-D-glutamate | unknownCompartment1 | - | MBLCLPDI_00671 | -
UDP-N-acetylmuramoyl-L-alanyl-D-glutamate:L-lysine gamma-ligase (ADP-forming); | ATP + L-Lysine + UDP-N-acetylmuramoyl-L-alanyl-D-glutamate ⇌ ADP + Orthophosphate + UDP-N-acetylmuramoyl-L-alanyl-gamma-D-glutamyl-L-lysine | unknownCompartment1 | - | MBLCLPDI_02102 | -
UDP-N-acetylmuramoyl-L-alanyl-D-glutamate:(L)-meso-2,6-diaminoheptanedioate gamma-ligase (ADP-forming); | ATP + meso-2,6-Diaminoheptanedioate + UDP-N-acetylmuramoyl-L-alanyl-D-glutamate → ADP + Orthophosphate + UDP-N-acetylmuramoyl-L-alanyl-gamma-D-glutamyl-meso-2,6-diaminopimelate | unknownCompartment1 | - | MBLCLPDI_00261 | -

Subsystem: Peptidoglycan biosynthesis